Path2Models BMID000000140920: Polyketide sugar unit biosynthesis
Organism: Rahnella aquatilis (strain ATCC 33071 / DSM 4594 / JCM 1683 / NBRC 105701 / NCIMB 13365 / CIP 78.65)
4 reactions and 4 genes.
The model assigns no subsystems; reactions are grouped by the KEGG pathway of their KEGG reaction, so a group may be only a fragment of its pathway. Arrows are two-way because the pipeline did not curate directions.

reaction | equation | compartment | EC | gene rule | PMID
MNXR19172_i: dTDP-6-deoxy-L-talose:NADP+ 4-oxidoreductase | H(+) + dTDP-4-dehydro-6-deoxy-L-mannose(2-) + NADPH ⇌ NADP(+) + dTDP-6-deoxy-beta-L-mannose | intracellular | 1.1.1.133, 1.1.1.134 | Rahaq2_1832 | -
MNXR20325_i: dTDP-4-dehydro-6-deoxy-D-glucose 3,5-epimerase | dTDP-4-dehydro-6-deoxy-L-mannose(2-) ⇌ dTDP-4-dehydro-6-deoxy-alpha-D-glucose | intracellular | 5.1.3.13 | Rahaq2_1834 | -
MNXR5009_i: dTDPglucose 4,6-hydro-lyase | H2O + dTDP-4-dehydro-6-deoxy-alpha-D-glucose ⇌ dTDP-alpha-D-glucose | intracellular | 4.2.1.46 | Rahaq2_1831 | -
MNXR31449_i: dTTP:alpha-D-glucose-1-phosphate thymidylyltransferase | H(+) + diphosphate(3-) + dTDP-alpha-D-glucose ⇌ H(+) + dTTP(3-) + alpha-D-glucose 1-phosphate(2-) | intracellular | 2.7.7.24, 2.7.7.33 | Rahaq2_1833 | -